A KEGG organism pathway
Organism: Klebsiella quasivariicola (Prokaryotes > Bacteria > Enterobacteria > Klebsiella)
Genes are placed on KEGG's reference pathway by orthology. The organism may not use every step.
Only part of this genome's gene assignments is listed here.

Reaction sequence 1 (genes listed for only part of it):
1) trans-Cinnamate => cis-3-(3-Carboxyethenyl)-3,5-cyclohexadiene-1,2-diol. Reaction R06783.
2) cis-3-(3-Carboxyethenyl)-3,5-cyclohexadiene-1,2-diol => trans-2,3-Dihydroxycinnamate. Reaction R06785.
3) From the substrate of step 1: trans-Cinnamate => trans-3-Hydroxycinnamate. Reaction R06781.
4) trans-3-Hydroxycinnamate => trans-2,3-Dihydroxycinnamate. trans-3-Hydroxycinnamate + Oxygen + NADH + H+ <=> trans-2,3-Dihydroxycinnamate + H2O + NAD+ (R06787, EC 1.14.13.127). Catalysed by 3-(3-hydroxy-phenyl)propionate hydroxylase: mhpA (B8P98_11790).
5) trans-2,3-Dihydroxycinnamate => 2-Hydroxy-6-ketononatrienedioate. trans-2,3-Dihydroxycinnamate + Oxygen <=> 2-Hydroxy-6-ketononatrienedioate (R06788, EC 1.13.11.16). Catalysed by 2,3-dihydroxyphenylpropionate 1,2-dioxygenase: mhpB (B8P98_11795).
6) 2-Hydroxy-6-ketononatrienedioate => 2-Hydroxy-2,4-pentadienoate. 2-Hydroxy-6-ketononatrienedioate + H2O <=> 2-Hydroxy-2,4-pentadienoate + Fumarate (R06789, EC 3.7.1.14). Catalysed by 2-hydroxy-6-oxonona-2,4-dienedioate hydrolase: B8P98_11800.
7) 2-Hydroxy-2,4-pentadienoate => 4-Hydroxy-2-oxopentanoate. 2-Hydroxy-2,4-pentadienoate + H2O <=> 4-Hydroxy-2-oxopentanoate (R02601, EC 4.2.1.80). Catalysed by 2-keto-4-pentenoate hydratase: B8P98_11805.
8) 4-Hydroxy-2-oxopentanoate => Acetaldehyde. Acetaldehyde + Pyruvate <=> 4-Hydroxy-2-oxopentanoate (R00750, EC 4.1.3.39). Catalysed by 4-hydroxy 2-oxovalerate aldolase: dmpG (B8P98_11815).
9) Acetaldehyde => Acetyl-CoA. Acetaldehyde + CoA + NAD+ <=> Acetyl-CoA + NADH + H+ (R00228, EC 1.2.1.10). Catalysed by acetaldehyde dehydrogenase / alcohol dehydrogenase: B8P98_11405; acetaldehyde dehydrogenase: B8P98_11810.

Reaction sequence 2:
1) 3,4-Dihydroxyphenylacetate => 2-Hydroxy-5-carboxymethylmuconate semialdehyde. 3,4-Dihydroxyphenylacetate + Oxygen <=> 2-Hydroxy-5-carboxymethylmuconate semialdehyde (R03303, EC 1.13.11.15). Catalysed by 3,4-dihydroxyphenylacetate 2,3-dioxygenase: hpaD (B8P98_24210).
2) 2-Hydroxy-5-carboxymethylmuconate semialdehyde => 5-Carboxymethyl-2-hydroxymuconate. 2-Hydroxy-5-carboxymethylmuconate semialdehyde + NAD+ + H2O <=> 5-Carboxymethyl-2-hydroxymuconate + NADH + H+ (R04418, EC 1.2.1.60). Catalysed by 5-carboxymethyl-2-hydroxymuconic-semialdehyde dehydrogenase: hpaE (B8P98_24205).
3) 5-Carboxymethyl-2-hydroxymuconate <=> 5-Carboxy-2-oxohept-3-enedioate (R04379, EC 5.3.3.10). Catalysed by 5-carboxymethyl-2-hydroxymuconate isomerase: B8P98_24215.
4) 5-Carboxy-2-oxohept-3-enedioate => 2-Hydroxyhepta-2,4-dienedioate. 5-Carboxy-2-oxohept-3-enedioate <=> 2-Hydroxyhepta-2,4-dienedioate + CO2 (R04380, EC 4.1.1.68). Catalysed by 5-oxopent-3-ene-1,2,5-tricarboxylate decarboxylase / 2-hydroxyhepta-2,4-diene-1,7-dioate isomerase: B8P98_24195, B8P98_24200.
5) 2-Hydroxyhepta-2,4-dienedioate => 2-Oxohept-3-enedioate. 2-Oxohept-3-enedioate <=> 2-Hydroxyhepta-2,4-dienedioate (R04134, EC 5.3.3.-). Catalysed by 5-oxopent-3-ene-1,2,5-tricarboxylate decarboxylase / 2-hydroxyhepta-2,4-diene-1,7-dioate isomerase: B8P98_24195, B8P98_24200.

Reaction sequence 3:
1) Catechol => cis,cis-Muconate. Catechol + Oxygen <=> cis,cis-Muconate (R00817, EC 1.13.11.1). Catalysed by catechol 1,2-dioxygenase: catA (B8P98_13140).
2) cis,cis-Muconate <=> (S)-5-Oxo-2,5-dihydrofuran-2-acetate (R06989, EC 5.5.1.1). Catalysed by muconate cycloisomerase: B8P98_13130.
3) (S)-5-Oxo-2,5-dihydrofuran-2-acetate <=> 2-Oxo-2,3-dihydrofuran-5-acetate (R06990, EC 5.3.3.4). Catalysed by muconolactone D-isomerase: catC (B8P98_13135).
4) 2-Oxo-2,3-dihydrofuran-5-acetate => 3-Oxoadipate. 2-Oxo-2,3-dihydrofuran-5-acetate + H2O <=> 3-Oxoadipate (R02991, EC 3.1.1.24). Catalysed by 3-oxoadipate enol-lactonase: pcaD (B8P98_14795).

Reaction sequence 4:
1) Benzoate => (1R,6S)-1,6-Dihydroxycyclohexa-2,4-diene-1-carboxylate. Benzoate + NADH + H+ + Oxygen <=> (1R,6S)-1,6-Dihydroxycyclohexa-2,4-diene-1-carboxylate + NAD+ (R05621, EC 1.14.12.10). Catalysed by benzoate/toluate 1,2-dioxygenase subunit beta: benB (B8P98_13150).
2) (1R,6S)-1,6-Dihydroxycyclohexa-2,4-diene-1-carboxylate => Catechol. (1R,6S)-1,6-Dihydroxycyclohexa-2,4-diene-1-carboxylate + NAD+ <=> Catechol + NADH + CO2 + H+ (R00813, EC 1.3.1.25). Catalysed by dihydroxycyclohexadiene carboxylate dehydrogenase: benD (B8P98_13160).
3) New starting compound: Toluate => cis-1,2-Dihydroxy-4-methylcyclohexa-3,5-diene-1-carboxylate. Toluate + Oxygen + NADH + H+ <=> cis-1,2-Dihydroxy-4-methylcyclohexa-3,5-diene-1-carboxylate + NAD+ (R05290, EC 1.14.12.-). Catalysed by benzoate/toluate 1,2-dioxygenase subunit beta: benB.
4) cis-1,2-Dihydroxy-4-methylcyclohexa-3,5-diene-1-carboxylate => 4-Methylcatechol. cis-1,2-Dihydroxy-4-methylcyclohexa-3,5-diene-1-carboxylate + NAD+ <=> 4-Methylcatechol + CO2 + NADH + H+ (R05292, EC 1.3.1.67). Catalysed by dihydroxycyclohexadiene carboxylate dehydrogenase: benD.
5) New starting compound: o-Toluate => 1,2-Dihydroxy-6-methylcyclohexa-3,5-dienecarboxylate. o-Toluate + Oxygen + NADH + H+ <=> 1,2-Dihydroxy-6-methylcyclohexa-3,5-dienecarboxylate + NAD+ (R05428, EC 1.14.12.-). Catalysed by benzoate/toluate 1,2-dioxygenase subunit beta: benB.
6) 1,2-Dihydroxy-6-methylcyclohexa-3,5-dienecarboxylate => 2,3-Dihydroxytoluene. 1,2-Dihydroxy-6-methylcyclohexa-3,5-dienecarboxylate + NAD+ <=> 2,3-Dihydroxytoluene + NADH + CO2 + H+ (R05314, EC 1.3.1.68). Catalysed by dihydroxycyclohexadiene carboxylate dehydrogenase: benD.
7) New starting compound: m-Methylbenzoate => 1,6-Dihydroxy-5-methylcyclohexa-2,4-dienecarboxylate. m-Methylbenzoate + NADH + Oxygen + H+ <=> 1,6-Dihydroxy-5-methylcyclohexa-2,4-dienecarboxylate + NAD+ (R05665, EC 1.14.12.-). Catalysed by benzoate/toluate 1,2-dioxygenase subunit beta: benB.
8) 1,6-Dihydroxy-5-methylcyclohexa-2,4-dienecarboxylate => 2,3-Dihydroxytoluene. 1,6-Dihydroxy-5-methylcyclohexa-2,4-dienecarboxylate + NAD+ <=> 2,3-Dihydroxytoluene + CO2 + NADH + H+ (R05309, EC 1.3.1.-). Catalysed by dihydroxycyclohexadiene carboxylate dehydrogenase: benD.

Reaction sequence 5 (genes listed for only part of it):
1) p-Xylene => 4-Methylbenzyl alcohol. Reaction R05288.
2) 4-Methylbenzyl alcohol => p-Tolualdehyde. 4-Methylbenzyl alcohol + NAD+ <=> p-Tolualdehyde + NADH + H+ (R05282, EC 1.1.1.90). Catalysed by aryl-alcohol dehydrogenase: B8P98_12760.
3) p-Tolualdehyde => Toluate. p-Tolualdehyde + NADP+ + H2O <=> Toluate + NADPH + H+ (R05289, EC 1.2.1.28). Catalysed by benzaldehyde dehydrogenase (NAD): B8P98_12900.
4) New starting compound: o-Xylene => 2-Methylbenzyl alcohol. Reaction R05442.
5) 2-Methylbenzyl alcohol => 2-Methylbenzaldehyde. 2-Methylbenzyl alcohol + NAD+ <=> 2-Methylbenzaldehyde + NADH + H+ (R05348, EC 1.1.1.90). Catalysed by aryl-alcohol dehydrogenase: B8P98_12760.
6) 2-Methylbenzaldehyde => o-Toluate. 2-Methylbenzaldehyde + NADP+ + H2O <=> o-Toluate + NADPH + H+ (R05663, EC 1.2.1.28). Catalysed by benzaldehyde dehydrogenase (NAD): B8P98_12900.
7) New starting compound: m-Xylene => 3-Methylbenzyl alcohol. Reaction R05443.
8) 3-Methylbenzyl alcohol => 3-Methylbenzaldehyde. 3-Methylbenzyl alcohol + NAD+ <=> 3-Methylbenzaldehyde + NADH + H+ (R05347, EC 1.1.1.90). Catalysed by aryl-alcohol dehydrogenase: B8P98_12760.
9) 3-Methylbenzaldehyde => m-Methylbenzoate. 3-Methylbenzaldehyde + NADP+ + H2O <=> m-Methylbenzoate + NADPH + H+ (R05664, EC 1.2.1.28). Catalysed by benzaldehyde dehydrogenase (NAD): B8P98_12900.

Reaction sequence 6 (genes listed for only part of it):
1) Toluene => Benzyl alcohol. Reaction R02550.
2) Benzyl alcohol => Benzaldehyde. Benzyl alcohol + NAD+ <=> Benzaldehyde + NADH + H+ (R01763, EC 1.1.1.90). Catalysed by aryl-alcohol dehydrogenase: B8P98_12760.
3) Benzaldehyde => Benzoate. Benzaldehyde + NAD+ + H2O <=> Benzoate + NADH + H+ (R01419, EC 1.2.1.28). Catalysed by benzaldehyde dehydrogenase (NAD): B8P98_12900.

Further reactions:
- Succinate + 2-Hydroxy-2,4-pentadienoate => 2-Hydroxy-6-oxonona-2,4-diene-1,9-dioate. 2-Hydroxy-2,4-pentadienoate + Succinate <=> 2-Hydroxy-6-oxonona-2,4-diene-1,9-dioate + H2O (R02603, EC 3.7.1.14). Catalysed by 2-hydroxy-6-oxonona-2,4-dienedioate hydrolase: B8P98_11800.
- 4-Methylcatechol => 3-Methyl-cis,cis-hexadienedioate. 4-Methylcatechol + Oxygen <=> 3-Methyl-cis,cis-hexadienedioate (R05299, EC 1.13.11.1). Catalysed by catechol 1,2-dioxygenase: catA.
- 3-Methyl-cis,cis-hexadienedioate <=> 3-Methylmuconolactone (R09229, EC 5.5.1.1). Catalysed by muconate cycloisomerase: B8P98_13130.
- Toluate => cis-1,2-Dihydroxy-4-methylcyclohexa-3,5-diene-1-carboxylate. Toluate + Oxygen + NADPH + H+ <=> cis-1,2-Dihydroxy-4-methylcyclohexa-3,5-diene-1-carboxylate + NADP+ (R05291, EC 1.14.12.-). Catalysed by benzoate/toluate 1,2-dioxygenase subunit beta: benB.
- cis-1,2-Dihydroxy-4-methylcyclohexa-3,5-diene-1-carboxylate => 4-Methylcatechol. cis-1,2-Dihydroxy-4-methylcyclohexa-3,5-diene-1-carboxylate + NADP+ <=> 4-Methylcatechol + CO2 + NADPH + H+ (R05293, EC 1.3.1.67). Catalysed by dihydroxycyclohexadiene carboxylate dehydrogenase: benD.
- 3,4-Dihydroxybenzoate => 3-Carboxy-cis,cis-muconate. 3,4-Dihydroxybenzoate + Oxygen <=> 3-Carboxy-cis,cis-muconate (R01631, EC 1.13.11.3). Catalysed by protocatechuate 3,4-dioxygenase, alpha subunit: pcaG (B8P98_12740); protocatechuate 3,4-dioxygenase, beta subunit: pcaH (B8P98_12745).
- 3-Carboxy-cis,cis-muconate => 2-Carboxy-2,5-dihydro-5-oxofuran-2-acetate. 2-Carboxy-2,5-dihydro-5-oxofuran-2-acetate <=> 3-Carboxy-cis,cis-muconate (R03307, EC 5.5.1.2). Catalysed by 3-carboxy-cis,cis-muconate cycloisomerase: B8P98_14800.
- 2-Carboxy-2,5-dihydro-5-oxofuran-2-acetate => 2-Oxo-2,3-dihydrofuran-5-acetate. 2-Carboxy-2,5-dihydro-5-oxofuran-2-acetate <=> 2-Oxo-2,3-dihydrofuran-5-acetate + CO2 (R03470, EC 4.1.1.44). Catalysed by 4-carboxymuconolactone decarboxylase: B8P98_04455, B8P98_14210, pcaC (B8P98_14790), B8P98_16430, B8P98_27150.
- 4-Hydroxybenzoate => 3,4-Dihydroxybenzoate. 4-Hydroxybenzoate + Oxygen + NADPH + H+ <=> 3,4-Dihydroxybenzoate + NADP+ + H2O (R01298, EC 1.14.13.2). Catalysed by p-hydroxybenzoate 3-monooxygenase: pobA (B8P98_24035).
- Benzoate => (1R,6S)-1,6-Dihydroxycyclohexa-2,4-diene-1-carboxylate. Benzoate + NADPH + H+ + Oxygen <=> (1R,6S)-1,6-Dihydroxycyclohexa-2,4-diene-1-carboxylate + NADP+ (R05622, EC 1.14.12.10). Catalysed by benzoate/toluate 1,2-dioxygenase subunit beta: benB.
- 3-Hydroxybenzaldehyde => 3-Hydroxybenzoate. 3-Hydroxybenzaldehyde + NAD+ + H2O <=> 3-Hydroxybenzoate + NADH + H+ (R07667, EC 1.2.1.28). Catalysed by benzaldehyde dehydrogenase (NAD): B8P98_12900.
- 4-Hydroxyphenylacetate => 3,4-Dihydroxyphenylacetate. 4-Hydroxyphenylacetate + Oxygen + NADH + H+ <=> 3,4-Dihydroxyphenylacetate + NAD+ + H2O (R02698, EC 1.14.14.9). Catalysed by 4-hydroxyphenylacetate 3-monooxygenase: hpaB (B8P98_24240); flavin reductase (NADH): hpaC (B8P98_24245).
- 3-(3-Hydroxyphenyl)propanoic acid => 3-(2,3-Dihydroxyphenyl)propanoate. 3-(3-Hydroxyphenyl)propanoic acid + Oxygen + NADH + H+ <=> 3-(2,3-Dihydroxyphenyl)propanoate + H2O + NAD+ (R06786, EC 1.14.13.127). Catalysed by 3-(3-hydroxy-phenyl)propionate hydroxylase: mhpA.
- 3-(2,3-Dihydroxyphenyl)propanoate => 2-Hydroxy-6-oxonona-2,4-diene-1,9-dioate. 3-(2,3-Dihydroxyphenyl)propanoate + Oxygen <=> 2-Hydroxy-6-oxonona-2,4-diene-1,9-dioate (R04376, EC 1.13.11.16). Catalysed by 2,3-dihydroxyphenylpropionate 1,2-dioxygenase: mhpB.
- 1-Hydroxymethylnaphthalene => 1-Naphthaldehyde. 1-Hydroxymethylnaphthalene + NAD+ <=> 1-Naphthaldehyde + NADH + H+ (R06917, EC 1.1.1.1). Catalysed by S-(hydroxymethyl)glutathione dehydrogenase / alcohol dehydrogenase: B8P98_12725; acetaldehyde dehydrogenase / alcohol dehydrogenase: B8P98_11405; alcohol dehydrogenase, propanol-preferring: B8P98_13245.
- (2-Naphthyl)methanol => 2-Naphthaldehyde. (2-Naphthyl)methanol + NAD+ <=> 2-Naphthaldehyde + NADH + H+ (R06927, EC 1.1.1.1). Catalysed by S-(hydroxymethyl)glutathione dehydrogenase / alcohol dehydrogenase: B8P98_12725; acetaldehyde dehydrogenase / alcohol dehydrogenase: B8P98_11405; alcohol dehydrogenase, propanol-preferring: B8P98_13245.
- 2-Fluorobenzoate => 6-Fluorocyclohexadiene-cis,cis-1,2-diol-1-carboxylate. 2-Fluorobenzoate + NADH + H+ + Oxygen <=> 6-Fluorocyclohexadiene-cis,cis-1,2-diol-1-carboxylate + NAD+ (R08101, EC 1.14.12.10). Catalysed by benzoate/toluate 1,2-dioxygenase subunit beta: benB.
- 3-Fluorobenzoate => 5-Fluorocyclohexadiene-cis,cis-1,2-diol-1-carboxylate. 3-Fluorobenzoate + NADH + H+ + Oxygen <=> 5-Fluorocyclohexadiene-cis,cis-1,2-diol-1-carboxylate + NAD+ (R08109, EC 1.14.12.10). Catalysed by benzoate/toluate 1,2-dioxygenase subunit beta: benB.
- 5-Fluorocyclohexadiene-cis,cis-1,2-diol-1-carboxylate => 4-Fluorocatechol. 5-Fluorocyclohexadiene-cis,cis-1,2-diol-1-carboxylate + NAD+ <=> 4-Fluorocatechol + NADH + CO2 + H+ (R08112, EC 1.3.1.25). Catalysed by dihydroxycyclohexadiene carboxylate dehydrogenase: benD.
- 4-Fluorobenzoate => 4-Fluorocyclohexadiene-cis,cis-1,2-diol-1-carboxylate. 4-Fluorobenzoate + NADH + H+ + Oxygen <=> 4-Fluorocyclohexadiene-cis,cis-1,2-diol-1-carboxylate + NAD+ (R08110, EC 1.14.12.10). Catalysed by benzoate/toluate 1,2-dioxygenase subunit beta: benB.
- 4-Fluorocyclohexadiene-cis,cis-1,2-diol-1-carboxylate => 4-Fluorocatechol. 4-Fluorocyclohexadiene-cis,cis-1,2-diol-1-carboxylate + NAD+ <=> 4-Fluorocatechol + NADH + CO2 + H+ (R08113, EC 1.3.1.25). Catalysed by dihydroxycyclohexadiene carboxylate dehydrogenase: benD.

This pathway is Degradation of aromatic compounds - Klebsiella quasivariicola.
KEGG pathway kqv01220
Class: Pathway map

Microorganisms are known to be capable of degrading diverse chemical substances including man-made chemicals in the environment that are mostly aromatic compounds. This diagram illustrates combination patterns of reaction modules for biodegradation of aromatic compounds, consisting of three main types of ring dihydroxylation modules, followed by meta- or ortho-cleavage modules, together with an optional preprocessing module for converting methyl group to carboxyl group on the aromatic ring.

Modules complete in this genome:
- Homoprotocatechuate degradation, homoprotocatechuate => 2-oxohept-3-enedioate (M00533)
- Trans-cinnamate degradation, trans-cinnamate => acetyl-CoA (M00545)
- Catechol ortho-cleavage, catechol => 3-oxoadipate (M00568)
